One subsystem of P3_C10 (Mvgnu/glyclact), a genome-scale metabolic model of an organism or community that the file does not name: 9 reactions and 16 genes.
The model file names no subsystems; reactions are grouped by the subsystem or pathway that their identifiers have in BiGG, VMH, KEGG or MetaCyc, so a group may be only a fragment of its pathway.

reaction | equation | compartment | EC | gene rule | PMID
Alanine racemase | L-Alanine <-> D-Alanine | cytosol | 5.1.1.1 | DEICAJGL_00868 or DEICAJGL_04443 or DEICAJGL_05383 or DEICAJGL_05923 | -
L-alanine transaminase | 2-Oxoglutarate + L-Alanine <-> L-Glutamate + Pyruvate | cytosol | 2.6.1.2 | DEICAJGL_05723 | -
Aspartate transaminase | 2-Oxoglutarate + L-Aspartate <-> L-Glutamate + Oxaloacetate | cytosol | 2.6.1.1 | DEICAJGL_02451 | -
Aspartate racemase | D-Aspartate <-> L-Aspartate | cytosol | 5.1.1.13 | DEICAJGL_02095 | -
Asparagine synthase (glutamine-hydrolysing) | L-Aspartate + ATP + L-Glutamine + H2O -> AMP + L-Asparagine + L-Glutamate + H+ + Diphosphate | cytosol | 6.3.5.4 | DEICAJGL_02122 or DEICAJGL_02612 or DEICAJGL_02950 | -
L-asparaginase | L-Asparagine + H2O -> L-Aspartate + Ammonium | cytosol | 3.5.1.1, 3.5.1.38, 3.5.5.4 | DEICAJGL_01210 or DEICAJGL_02502 | -
Asparagine synthetase | L-Aspartate + ATP + Ammonium -> AMP + L-Asparagine + H+ + Diphosphate | cytosol | 6.3.1.1, 6.3.5.4 | DEICAJGL_05448 | -
L-aspartate oxidase | L-Aspartate + H2O + O2 -> Hydrogen peroxide + Ammonium + Oxaloacetate | cytosol | 1.4.3.16, 1.4.3.2 | DEICAJGL_03506 or DEICAJGL_04392 | -
L-aspartase | L-Aspartate -> Fumarate + Ammonium | cytosol | 4.3.1.1 | DEICAJGL_05440 | -

Genes: DEICAJGL_00868, DEICAJGL_04443, DEICAJGL_05383, DEICAJGL_05923, DEICAJGL_05723, DEICAJGL_01210, DEICAJGL_02502, DEICAJGL_02122, DEICAJGL_02612, DEICAJGL_02950, DEICAJGL_05448, DEICAJGL_03506, DEICAJGL_04392, DEICAJGL_02095, DEICAJGL_05440, DEICAJGL_02451

Subsystem: Alanine and Aspartate Metabolism